Styrene degradation - Pseudomonas sp. J380
KEGG pathway pssj00643
Organism: Pseudomonas sp. J380
Derived from the reference map by orthology, which does not show that the pathway is active here.
Only part of this genome's gene assignments is listed here.
Class: Metabolism > Xenobiotics biodegradation and metabolism

Reactions
- 4-Maleylacetoacetate <=> 4-Fumarylacetoacetate (R03181, EC 5.2.1.2). Catalysed by maleylacetoacetate isomerase: maiA (FXO12_12495).
- 4-Fumarylacetoacetate => Fumarate + Acetoacetate. Acetoacetate + Fumarate <=> 4-Fumarylacetoacetate + H2O (R01364, EC 3.7.1.2). Catalysed by fumarylacetoacetase: fahA (FXO12_12500).
- Acrylonitrile => Acrylamide. Acrylamide <=> Acrylonitrile + H2O (R05379, EC 4.2.1.84). Catalysed by nitrile hydratase subunit alpha: nthA (FXO12_05325); nitrile hydratase subunit beta: nthB (FXO12_05330).
- Phenylacetonitrile => 2-Phenylacetamide. Phenylacetonitrile + H2O <=> 2-Phenylacetamide (R07854, EC 4.2.1.84). Catalysed by nitrile hydratase subunit alpha: nthA; nitrile hydratase subunit beta: nthB.
